A KEGG organism pathway
Organism: Rhodococcus sp. p52 (Prokaryotes > Bacteria > Actinomycetota > Rhodococcus)
Projected from a reference pathway through KEGG orthologs, so not all of it need apply to this organism.

Interactions and regulation (reference wiring, genes placed by orthology):
  Key: -> activation, -| inhibition, => induced expression, =| repressed expression, --- binding, -+- dissociation, ..> indirect effect, -/- lost interaction, ... state change.
  Orthophosphate is linked to IM25_01275 [senX3] (relation type not given)
  IM25_01275 [senX3] -> IM25_01270 [regX3] (phosphorylation)
  IM25_01270 [regX3] => IM25_09755 [pstS]; IM25_01275 [senX3]
  IM25_11055 [mprB] -> IM25_11050 [mprA] (phosphorylation)
  IM25_11050 [mprA] => IM25_11060 [pepD]
  CO is linked to IM25_10830 [devS] (relation type not given)
  IM25_10830 [devS] -> IM25_10825 [devR] (phosphorylation)
  Nitric oxide is linked to IM25_10830 [devS] (relation type not given)
  IM25_21900 [mtrB] -> IM25_21905 [mtrA] (phosphorylation)
  IM25_21905 [mtrA] => IM25_06385 [dnaA]
  IM25_14945 [glnD] -> IM25_14940 [glnB]
  Oxygen is linked to IM25_17670 [fixL] (relation type not given)

Genes:
  IM25_02090: alkaline phosphatase [K01113; EC 3.1.3.1]
  IM25_16250: alkaline phosphatase [K01113; EC 3.1.3.1]
  IM25_16995: alkaline phosphatase [K01113; EC 3.1.3.1]
  IM25_01275: two-component sensor histidine kinase [K07768; EC 2.7.13.3]
  IM25_01270: DNA-binding response regulator [K07776]
  IM25_09755: phosphate ABC transporter substrate-binding protein PstS [K02040]
  IM25_12360: serine protease [K04771; EC 3.4.21.107]
  IM25_16605: hypothetical protein [K02259; EC 1.17.99.9]
  IM25_11055: two-component sensor histidine kinase [K07653; EC 2.7.13.3]
  IM25_11050: DNA-binding response regulator [K07669]
  IM25_11060: serine protease [K08372; EC 3.4.21.-]
  IM25_21900: two-component sensor histidine kinase [K07654; EC 2.7.13.3]
  IM25_21905: DNA-binding response regulator [K07670]
  IM25_06385: chromosomal replication initiation protein DnaA [K02313]
  IM25_15395: iron-binding protein [K11601]
  IM25_15390: ABC transporter [K11603; EC 7.2.2.5]
  IM25_15385: hypothetical protein [K11602]
  IM25_05600: citrate lyase subunit beta [K01644; EC 4.1.3.34]
  IM25_15210: citrate lyase subunit beta [K01644; EC 4.1.3.34]
  IM25_12395: citrate (pro-3S)-lyase [K01644; EC 4.1.3.34]
  IM25_12470: malate dehydrogenase [K00027; EC 1.1.1.38]
  IM25_15420: nitrate reductase subunit alpha [K00370; EC 1.7.5.1, 1.7.99.-]
  IM25_15425: nitrate reductase subunit beta [K00371; EC 1.7.5.1, 1.7.99.-]
  IM25_15435: respiratory nitrate reductase subunit gamma [K00374; EC 1.7.5.1, 1.7.99.-]
  IM25_15430: nitrate reductase molybdenum cofactor assembly chaperone [K00373]
  IM25_10830: histidine kinase [K07682; EC 2.7.13.3]
  IM25_10825: DNA-binding response regulator [K07695]
  IM25_08385: ATPase [K02283; EC 7.4.2.8]
  IM25_08390: secretion protein F [K12510]
  IM25_14945: [protein-PII] uridylyltransferase [K00990; EC 2.7.7.59]
  IM25_14940: transcriptional regulator [K04751]
  IM25_14650: type III glutamate--ammonia ligase [K01915; EC 6.3.1.2]
  IM25_20085: type I glutamate--ammonia ligase [K01915; EC 6.3.1.2]
  IM25_20110: type I glutamate--ammonia ligase [K01915; EC 6.3.1.2]
  IM25_05480: acetyl-CoA acetyltransferase [K00626; EC 2.3.1.9]
  IM25_14575: acetyl-CoA acetyltransferase [K00626; EC 2.3.1.9]
  IM25_09000: acetyl-CoA acetyltransferase [K00626; EC 2.3.1.9]
  IM25_13550: acetyl-CoA acetyltransferase [K00626; EC 2.3.1.9]
  IM25_09110: acetyl-CoA acetyltransferase [K00626; EC 2.3.1.9]
  IM25_09155: acetyl-CoA acetyltransferase [K00626; EC 2.3.1.9]
  IM25_11280: acetyl-CoA acetyltransferase [K00626; EC 2.3.1.9]
  IM25_04755: acetyl-CoA acetyltransferase [K00626; EC 2.3.1.9]
  IM25_14035: acetyl-CoA acetyltransferase [K00626; EC 2.3.1.9]
  IM25_03185: acetyl-CoA acetyltransferase [K00626; EC 2.3.1.9]
  IM25_08040: acetyl-CoA acetyltransferase [K00626; EC 2.3.1.9]
  IM25_09570: C4-dicarboxylate transporter DctA [K11103]
  IM25_17670: PAS domain-containing sensor histidine kinase [K14986; EC 2.7.13.3]
  IM25_08315: Crp/Fnr family transcriptional regulator [K10914]
  IM25_05765: glutaminase [K01425; EC 3.5.1.2]
  IM25_09690: cytochrome BD ubiquinol oxidase subunit I [K00425; EC 7.1.1.7]
  IM25_09695: cytochrome d ubiquinol oxidase subunit II [K00426; EC 7.1.1.7]
  IM25_02630: protein tyrosine phosphatase [K25307; EC 3.1.3.48]
  IM25_20195: protein tyrosine phosphatase [K25307; EC 3.1.3.48]

Compounds on the reference map, across all species:
Oxygen; Orthophosphate; L-Glutamate; D-Glucose; Manganese; Oxaloacetate; Zinc cation; Succinate; L-Aspartate; L-Glutamine; Copper; Nitrite; D-Glucose 6-phosphate; Fumarate; (S)-Malate; Citrate; Acetoacetate; CO; Potassium cation; Nitrate; Hydrogen; Nickel; Magnesium cation; Ubiquinone; Nitric oxide; L-Noradrenaline; Nitrogen; L-Adrenaline; Menaquinone; L-Fucose; Trimethylamine N-oxide; Bacitracin; Tetrathionate; (3R)-3-Hydroxydodecanoyl-[acyl-carrier protein]; 2-Demethylmenaquinone; Fe-enterobactin; Vancomycin; Lead; Polymyxin B; N-(3-(S)-Hydroxybutyryl)homoserine lactone; 3-Hydroxy-palmitic acid methyl ester; Ramoplanin A2; Colistin sulfate; Fe3+; AI-2; 3',5'-Cyclic diGMP; CAI-1; 12-Methyltetradecanoic acid; cis-11-Methyl-2-dodecenoic acid; AIP-1; CSP; AIP-2; AIP-3; AIP-4; AgrD1 peptide

This pathway is Two-component system - Rhodococcus sp. p52.
KEGG pathway rhq02020
Class: Environmental Information Processing > Signal transduction

Two-component signal transduction systems enable bacteria to sense, respond, and adapt to changes in their environment or in their intracellular state. Each two-component system consists of a sensor protein-histidine kinase (HK) and a response regulator (RR). In the prototypical two-component pathway, the sensor HK phosphorylates its own conserved His residue in response to a signal(s) in the environment. Subsequently, the phosphoryl group of HK is transferred onto a specific Asp residue on the RR. The activated RR can then effect changes in cellular physiology, often by regulating gene expression. Two-component pathways thus often enable cells to sense and respond to stimuli by inducing changes in transcription.

Related pathways:
  Oxidative phosphorylation; Peptidoglycan biosynthesis; Nitrogen metabolism; Bacterial secretion system
